AGORA2 Campylobacter jejuni subsp doylei 269 97: N-glycan degradation
Organism: Campylobacter jejuni subsp doylei 269 97
4 reactions and 4 genes.

reaction | equation | compartment | EC | gene rule | PMID
1-beta-Aspartyl-N-acetyl-D-glucosaminylamine L-asparaginohydrolase | N4-(Acetyl-Beta-D-Glucosaminyl)Asparagine + Water ⇌ N-acetyl-D-glucosamine + L-asparagine | cytosol | - | WP_011989780.1 | -
CMP-N-acetylneuraminate:alpha-N-acetylneuraminyl-2,3-beta-D-galactoside alpha-2,8-N-acetylneuraminyltransferase | CMP-N-acetyl-beta-neuraminate(2-) + alpha-N-acetylneuraminosyl-(2->3)-beta-D-galactosyl-(1->4)-beta-D-glucosylceramide(1-) ⇌ CMP + GD3 + proton | cytosol | - | JJD26997_RS09285 | -
CMP-N-acetylneuraminate:alpha-N-acetylneuraminyl-2,3-beta-D-galactoside alpha-2,8-N-acetylneuraminyltransferase | alpha-N-Acetylneuraminyl-2,3-beta-D-galactosyl-R + CMP-N-acetyl-beta-neuraminate(2-) ⇌ alpha-N-Acetylneuraminyl-2,8-alpha-N-acetylneuraminyl-2,3-beta-D- galactosyl-R + CMP + proton | cytosol | - | JJD26997_RS09285 | -
UDP-alpha-D-galactose:D-galactosyl-(1->4)-beta-D-glucosyl-R 3-beta-galactosyltransferase | D-Galactosyl-1,4-beta-D-glucosyl-R + UDP-D-galactose(2-) ⇌ D-Galactosyl-1,3-beta-D-galactosyl-1,4-beta-D-glucosyl-R + proton + UDP | cytosol | - | JJD26997_RS07805 or WP_011990696.1 | -

Genes: WP_011989780.1, JJD26997_RS09285, JJD26997_RS07805, WP_011990696.1